Transport, mitochondrial in Homo sapiens
Subsystem of Model Exported from COBRA Toolbox (esig626/Metabolic_Networks), a genome-scale metabolic model of Homo sapiens. It holds 155 reactions and 28 genes.

reaction | equation | compartment | EC | gene rule | PMID
3AIBtmi | L-3-Amino-isobutanoate [mitochondrion] <-> L-3-Amino-isobutanoate [cytoplasm] | several | - | ABAT or ABAT | -
3-methyl-2-oxobutanoate mitochondrial transport via proton symport | H+ [cytoplasm] + 3-Methyl-2-oxobutanoate [cytoplasm] <-> H+ [mitochondrion] + 3-Methyl-2-oxobutanoate [mitochondrion] | several | - | - | -
3-Methyl-2-oxopentanoate mitochondrial transport via proton symport | H+ [cytoplasm] + (S)-3-Methyl-2-oxopentanoate [cytoplasm] <-> H+ [mitochondrion] + (S)-3-Methyl-2-oxopentanoate [mitochondrion] | several | - | - | -
4 aminobutanoate mitochondrial transport via diffusion | 4-Aminobutanoate [cytoplasm] <-> 4-Aminobutanoate [mitochondrion] | several | - | - | -
4-methyl-2-oxopentanoate mitochondrial transport  via proton symport | H+ [cytoplasm] + 4-Methyl-2-oxopentanoate [cytoplasm] <-> H+ [mitochondrion] + 4-Methyl-2-oxopentanoate [mitochondrion] | several | - | - | -
Aminoacetone transport (mitochondrial) | Aminoacetone [mitochondrion] <-> Aminoacetone [cytoplasm] | several | - | - | -
Acetoacetate mitochondrial transport via H+ symport | H+ [cytoplasm] + Acetoacetate [cytoplasm] <-> H+ [mitochondrion] + Acetoacetate [mitochondrion] | several | - | SLC16A1 | -
Acetaldehyde mitochondrial diffusion | Acetaldehyde [mitochondrion] <-> Acetaldehyde [cytoplasm] | several | - | - | -
Acetone mitochondrial transport via proton symport | H+ [cytoplasm] + Acetone [cytoplasm] <-> H+ [mitochondrion] + Acetone [mitochondrion] | several | - | SLC16A1 | -
Free Diffusion | Acetone [mitochondrion] <-> Acetone [extracellular space] | several | - | - | -
Acetate mitochondrial transport via proton symport | H+ [cytoplasm] + Acetate [cytoplasm] <-> H+ [mitochondrion] + Acetate [mitochondrion] | several | - | - | -
S-Adenosyl-L-methionine reversible transport, mitochondrial | S-Adenosyl-L-methionine [cytoplasm] + S-Adenosyl-L-homocysteine [mitochondrion] <-> S-Adenosyl-L-homocysteine [cytoplasm] + S-Adenosyl-L-methionine [mitochondrion] | several | - | SLC25A26 or SLC25A26 or SLC25A26 | -
AHCYStd | S-Adenosyl-L-homocysteine [mitochondrion] <-> S-Adenosyl-L-homocysteine [cytoplasm] | several | - | - | -
AMETtd | S-Adenosyl-L-methionine [cytoplasm] <-> S-Adenosyl-L-methionine [mitochondrion] | several | - | - | -
ADP/ATP transporter, mitochondrial | ADP C10H12N5O10P2 [cytoplasm] + ATP C10H12N5O13P3 [mitochondrion] <-> ATP C10H12N5O13P3 [cytoplasm] + ADP C10H12N5O10P2 [mitochondrion] | several | 2.7.4.6 | SLC25A4 or SLC25A6 or SLC25A5 | -
Choline transport via diffusion (cytosol to mitochondria) | Choline C5H14NO [cytoplasm] <-> Choline C5H14NO [mitochondrion] | several | - | - | -
Cholesterol intracellular transport | Chsterol c [lysosome] <-> Chsterol c [mitochondrion] | several | - | STARD3 | -
Cholesterol intracellular transport | Chsterol c [endoplasmic reticulum] <-> Chsterol c [mitochondrion] | several | - | - | -
Cholesterol intracellular transport | Chsterol c [cytoplasm] <-> Chsterol c [mitochondrion] | several | - | - | -
CO2 transport  diffusion   mitochondrial | CO2 [cytoplasm] <-> CO2 [mitochondrion] | several | - | - | -
COAtm | CoA [cytoplasm] <-> CoA [mitochondrion] | several | - | SLC25A16 | -
Dimethylglycine transport via diffusion (cytosol to mitochondria) | N,N-Dimethylglycine [cytoplasm] <-> N,N-Dimethylglycine [mitochondrion] | several | - | - | -
Formaldehyde transport via diffusion (mitochondrial) | Formaldehyde [mitochondrion] <-> Formaldehyde [cytoplasm] | several | - | - | -
Fumarate:sulfite antiport, mitochondrial | Sulfite [mitochondrion] + Fumarate [cytoplasm] <-> Sulfite [cytoplasm] + Fumarate [mitochondrion] | several | - | SLC25A10 | -
Fumarate:sulfate antiport, mitochondrial | Fumarate [cytoplasm] + Sulfate [mitochondrion] <-> Fumarate [mitochondrion] + Sulfate [cytoplasm] | several | - | SLC25A10 | -
Fumarate transport, mitochondrial | Phosphate [mitochondrion] + Fumarate [cytoplasm] <-> Phosphate [cytoplasm] + Fumarate [mitochondrion] | several | - | SLC25A10 | -
Fumarate:thiosulfate antiport, mitochondrial | Fumarate [cytoplasm] + Thiosulfate [mitochondrion] <-> Fumarate [mitochondrion] + Thiosulfate [cytoplasm] | several | - | SLC25A10 | -
r0821 | Fumarate [cytoplasm] + Succinate [mitochondrion] <-> Succinate [cytoplasm] + Fumarate [mitochondrion] | several | - | SLC25A10 | -
Mitochondrial Carrier (MC) TCDB:2.A.29.2.2 | Fumarate [cytoplasm] + L-Malate [mitochondrion] <-> L-Malate [cytoplasm] + Fumarate [mitochondrion] | several | - | SLC25A10 | -
Dicarboxylate/tricarboxylate carrier (mal:akg), mitochondrial | 2-Oxoglutarate [mitochondrion] + L-Malate [cytoplasm] <-> 2-Oxoglutarate [cytoplasm] + L-Malate [mitochondrion] | several | - | SLC25A11 or SLC25A10 | -
Mitochondrial Carrier (MC) TCDB:2.A.29.2.2 | 2-Oxoglutarate [cytoplasm] + Succinate [mitochondrion] <-> 2-Oxoglutarate [mitochondrion] + Succinate [cytoplasm] | several | - | SLC25A10 | -
r2373 | 2-Oxoglutarate [cytoplasm] + Citrate [mitochondrion] <-> 2-Oxoglutarate [mitochondrion] + Citrate [cytoplasm] | several | - | SLC25A1 | -
Mitochondrial Carrier (MC) TCDB:2.A.29.7.2 | 2-Oxoglutarate [cytoplasm] + Cis-aconitate(3-); (1Z)-prop-1-ene-1,2,3-tricarboxylat [mitochondrion] <-> 2-Oxoglutarate [mitochondrion] + Cis-aconitate(3-); (1Z)-prop-1-ene-1,2,3-tricarboxylat [cytoplasm] | several | - | SLC25A1 | -
Mitochondrial Carrier (MC) TCDB:2.A.29.7.2 | Citrate [mitochondrion] + Cis-aconitate(3-); (1Z)-prop-1-ene-1,2,3-tricarboxylat [cytoplasm] <-> Citrate [cytoplasm] + Cis-aconitate(3-); (1Z)-prop-1-ene-1,2,3-tricarboxylat [mitochondrion] | several | - | SLC25A1 | -
Mitochondrial Carrier (MC) TCDB:2.A.29.7.2 | Isocitrate [mitochondrion] + Cis-aconitate(3-); (1Z)-prop-1-ene-1,2,3-tricarboxylat [cytoplasm] <-> Isocitrate [cytoplasm] + Cis-aconitate(3-); (1Z)-prop-1-ene-1,2,3-tricarboxylat [mitochondrion] | several | - | SLC25A1 | -
Mitochondrial Carrier (MC) TCDB:2.A.29.7.2 | Succinate [cytoplasm] + Cis-aconitate(3-); (1Z)-prop-1-ene-1,2,3-tricarboxylat [mitochondrion] <-> Succinate [mitochondrion] + Cis-aconitate(3-); (1Z)-prop-1-ene-1,2,3-tricarboxylat [cytoplasm] | several | - | SLC25A1 | -
Mitochondrial Carrier (MC) TCDB:2.A.29.7.2 | L-Malate [cytoplasm] + Cis-aconitate(3-); (1Z)-prop-1-ene-1,2,3-tricarboxylat [mitochondrion] <-> L-Malate [mitochondrion] + Cis-aconitate(3-); (1Z)-prop-1-ene-1,2,3-tricarboxylat [cytoplasm] | several | - | SLC25A1 | -
Mitochondrial Carrier (MC) TCDB:2.A.29.7.2 | Oxalate [cytoplasm] + Cis-aconitate(3-); (1Z)-prop-1-ene-1,2,3-tricarboxylat [mitochondrion] <-> Cis-aconitate(3-); (1Z)-prop-1-ene-1,2,3-tricarboxylat [cytoplasm] + Oxalate [mitochondrion] | several | - | SLC25A1 | -
Mitochondrial Carrier (MC) TCDB:2.A.29.7.2 | H+ [cytoplasm] + 2-Oxoglutarate [mitochondrion] + Cis-aconitate(3-); (1Z)-prop-1-ene-1,2,3-tricarboxylat [cytoplasm] <-> H+ [mitochondrion] + 2-Oxoglutarate [cytoplasm] + Cis-aconitate(3-); (1Z)-prop-1-ene-1,2,3-tricarboxylat [mitochondrion] | several | - | SLC25A1 | -
Mitochondrial Carrier (MC) TCDB:2.A.29.7.2 | H+ [cytoplasm] + Succinate [mitochondrion] + Cis-aconitate(3-); (1Z)-prop-1-ene-1,2,3-tricarboxylat [cytoplasm] <-> H+ [mitochondrion] + Succinate [cytoplasm] + Cis-aconitate(3-); (1Z)-prop-1-ene-1,2,3-tricarboxylat [mitochondrion] | several | - | SLC25A1 | -
Mitochondrial Carrier (MC) TCDB:2.A.29.7.2 | H+ [cytoplasm] + L-Malate [mitochondrion] + Cis-aconitate(3-); (1Z)-prop-1-ene-1,2,3-tricarboxylat [cytoplasm] <-> H+ [mitochondrion] + L-Malate [cytoplasm] + Cis-aconitate(3-); (1Z)-prop-1-ene-1,2,3-tricarboxylat [mitochondrion] | several | - | SLC25A1 | -
Mitochondrial Carrier (MC) TCDB:2.A.29.7.2 | H+ [cytoplasm] + Cis-aconitate(3-); (1Z)-prop-1-ene-1,2,3-tricarboxylat [cytoplasm] + Oxalate [mitochondrion] <-> H+ [mitochondrion] + Oxalate [cytoplasm] + Cis-aconitate(3-); (1Z)-prop-1-ene-1,2,3-tricarboxylat [mitochondrion] | several | - | SLC25A1 | -
Mitochondrial Carrier (MC) TCDB:2.A.29.7.2 | Phosphoenolpyruvate [cytoplasm] + Cis-aconitate(3-); (1Z)-prop-1-ene-1,2,3-tricarboxylat [mitochondrion] <-> Phosphoenolpyruvate [mitochondrion] + Cis-aconitate(3-); (1Z)-prop-1-ene-1,2,3-tricarboxylat [cytoplasm] | several | - | SLC25A1 | -
Citrate transport  mitochondrial | Citrate [cytoplasm] + Phosphoenolpyruvate [mitochondrion] <-> Phosphoenolpyruvate [cytoplasm] + Citrate [mitochondrion] | several | - | SLC25A1 | -
Citrate transport  mitochondrial | Citrate [cytoplasm] + L-Malate [mitochondrion] <-> Citrate [mitochondrion] + L-Malate [cytoplasm] | several | - | SLC25A1 | -
Mitochondrial Carrier (MC) TCDB:2.A.29.7.2 | Citrate [cytoplasm] + Succinate [mitochondrion] <-> Citrate [mitochondrion] + Succinate [cytoplasm] | several | - | SLC25A1 | -
r0917 | Citrate [cytoplasm] + Isocitrate [mitochondrion] <-> Citrate [mitochondrion] + Isocitrate [cytoplasm] | several | - | SLC25A1 | -
Mitochondrial Carrier (MC) TCDB:2.A.29.7.2 | Citrate [mitochondrion] + Oxalate [cytoplasm] <-> Citrate [cytoplasm] + Oxalate [mitochondrion] | several | - | SLC25A1 | -
Mitochondrial Carrier (MC) TCDB:2.A.29.7.2 | H+ [cytoplasm] + 2-Oxoglutarate [mitochondrion] + Citrate [cytoplasm] <-> H+ [mitochondrion] + 2-Oxoglutarate [cytoplasm] + Citrate [mitochondrion] | several | - | SLC25A1 | -
Mitochondrial Carrier (MC) TCDB:2.A.29.7.2 | H+ [cytoplasm] + 2-Oxoglutarate [mitochondrion] + Isocitrate [cytoplasm] <-> H+ [mitochondrion] + 2-Oxoglutarate [cytoplasm] + Isocitrate [mitochondrion] | several | - | SLC25A1 | -
Mitochondrial Carrier (MC) TCDB:2.A.29.2.7 | 2-Oxoglutarate [cytoplasm] + Phosphate [mitochondrion] <-> Phosphate [cytoplasm] + 2-Oxoglutarate [mitochondrion] | several | - | SLC25A10 | -
Mitochondrial Carrier (MC) TCDB:2.A.29.2.1 | 2-Oxoglutarate [mitochondrion] + Reduced glutathione [cytoplasm] <-> 2-Oxoglutarate [cytoplasm] + Reduced glutathione [mitochondrion] | several | - | SLC25A11 | -
Mitochondrial Carrier (MC) TCDB:2.A.29.2.7 | Phosphate [mitochondrion] + Reduced glutathione [cytoplasm] <-> Phosphate [cytoplasm] + Reduced glutathione [mitochondrion] | several | - | SLC25A10 | -
r0913 | Isocitrate [mitochondrion] + L-Malate [cytoplasm] <-> L-Malate [mitochondrion] + Isocitrate [cytoplasm] | several | - | SLC25A1 | -
Mitochondrial Carrier (MC) TCDB:2.A.29.7.2 | Isocitrate [mitochondrion] + Succinate [cytoplasm] <-> Isocitrate [cytoplasm] + Succinate [mitochondrion] | several | - | SLC25A1 | -
Mitochondrial Carrier (MC) TCDB:2.A.29.7.2 | Isocitrate [mitochondrion] + Oxalate [cytoplasm] <-> Isocitrate [cytoplasm] + Oxalate [mitochondrion] | several | - | SLC25A1 | -
Mitochondrial Carrier (MC) TCDB:2.A.29.7.2 | H+ [cytoplasm] + Isocitrate [cytoplasm] + Succinate [mitochondrion] <-> H+ [mitochondrion] + Isocitrate [mitochondrion] + Succinate [cytoplasm] | several | - | SLC25A1 | -
Mitochondrial Carrier (MC) TCDB:2.A.29.7.2 | H+ [cytoplasm] + L-Malate [mitochondrion] + Isocitrate [cytoplasm] <-> H+ [mitochondrion] + Isocitrate [mitochondrion] + L-Malate [cytoplasm] | several | - | SLC25A1 | -
Mitochondrial Carrier (MC) TCDB:2.A.29.7.2 | H+ [cytoplasm] + Isocitrate [cytoplasm] + Oxalate [mitochondrion] <-> H+ [mitochondrion] + Isocitrate [mitochondrion] + Oxalate [cytoplasm] | several | - | SLC25A1 | -
Mitochondrial Carrier (MC) TCDB:2.A.29.7.2 | Phosphoenolpyruvate [cytoplasm] + Isocitrate [mitochondrion] <-> Phosphoenolpyruvate [mitochondrion] + Isocitrate [cytoplasm] | several | - | SLC25A1 | -
Mitochondrial Carrier (MC) TCDB:2.A.29.7.2 | H+ [cytoplasm] + Citrate [cytoplasm] + Oxalate [mitochondrion] <-> H+ [mitochondrion] + Citrate [mitochondrion] + Oxalate [cytoplasm] | several | - | SLC25A1 | -
Mitochondrial Carrier (MC) TCDB:2.A.29.7.2 | H+ [cytoplasm] + Citrate [cytoplasm] + Succinate [mitochondrion] <-> H+ [mitochondrion] + Citrate [mitochondrion] + Succinate [cytoplasm] | several | - | SLC25A1 | -
Citratetransporter,mitochondrial | Citrate [mitochondrion] <-> Citrate [cytoplasm] | several | - | - | -
HMR 4964 | H+ [cytoplasm] + Citrate [cytoplasm] + L-Malate [mitochondrion] <-> H+ [mitochondrion] + Citrate [mitochondrion] + L-Malate [cytoplasm] | several | - | SLC25A1 | -
Malate:sulfite antiport, mitochondrial | Sulfite [mitochondrion] + L-Malate [cytoplasm] <-> Sulfite [cytoplasm] + L-Malate [mitochondrion] | several | - | SLC25A10 | -
Malate:sulfate antiport, mitochondrial | L-Malate [cytoplasm] + Sulfate [mitochondrion] <-> L-Malate [mitochondrion] + Sulfate [cytoplasm] | several | - | SLC25A10 | -
Malate transport  mitochondrial | Phosphate [mitochondrion] + L-Malate [cytoplasm] <-> Phosphate [cytoplasm] + L-Malate [mitochondrion] | several | - | SLC25A10 | -
Malate:thiosulfate antiport, mitochondrial | L-Malate [cytoplasm] + Thiosulfate [mitochondrion] <-> L-Malate [mitochondrion] + Thiosulfate [cytoplasm] | several | - | SLC25A10 | -
MALOAtm | Oxaloacetate [cytoplasm] + L-Malate [mitochondrion] <-> L-Malate [cytoplasm] + Oxaloacetate [mitochondrion] | several | - | - | -
Mitochondrial Carrier (MC) TCDB:2.A.29.2.2 | Succinate [cytoplasm] + Sulfate [mitochondrion] <-> Sulfate [cytoplasm] + Succinate [mitochondrion] | several | - | SLC25A10 | -
SUCCt2m | Phosphate [mitochondrion] + Succinate [cytoplasm] <-> Phosphate [cytoplasm] + Succinate [mitochondrion] | several | - | SLC25A10 | -
Mitochondrial Carrier (MC) TCDB:2.A.29.2.2 | Sulfite [mitochondrion] + Succinate [cytoplasm] <-> Sulfite [cytoplasm] + Succinate [mitochondrion] | several | - | SLC25A10 | -
Mitochondrial Carrier (MC) TCDB:2.A.29.2.7 | Phosphate [mitochondrion] + Oxalate [cytoplasm] <-> Phosphate [cytoplasm] + Oxalate [mitochondrion] | several | - | SLC25A10 | -
L-glutamine transport via electroneutral transporter | L-Glutamine [cytoplasm] <-> L-Glutamine [mitochondrion] | several | - | - | -
HMR_5101 | H+ [cytoplasm] + L-Glutamine [cytoplasm] <-> H+ [mitochondrion] + L-Glutamine [mitochondrion] | several | - | - | -
Glyoxylate transport, mitochondrial | Glyoxylate [cytoplasm] <-> Glyoxylate [mitochondrion] | several | - | - | -
Glycine betaine transport via diffusion (mitochondria to cytosol) | Glycine betaine [mitochondrion] <-> Glycine betaine [cytoplasm] | several | - | - | -
Glycerol 3 phosphate shuttle | Glycerol 3-phosphate [cytoplasm] <-> Glycerol 3-phosphate [mitochondrion] | several | - | - | -
Major Facilitator(MFS) TCDB:2.A.1.4.7 | Phosphate [mitochondrion] + Glycerol 3-phosphate [cytoplasm] <-> Phosphate [cytoplasm] + Glycerol 3-phosphate [mitochondrion] | several | - | SLC37A1 | -
Glycine passive transport to mitochondria | Glycine [cytoplasm] <-> Glycine [mitochondrion] | several | - | - | -
Hydrogen peroxide transport via diffusion, mitochondria | Hydrogen peroxide [cytoplasm] <-> Hydrogen peroxide [mitochondrion] | several | - | - | -
H2O transport  mitochondrial | H2O [cytoplasm] <-> H2O [mitochondrion] | several | - | AQP8 | -
Hydroxymethylglutaryl CoA reversible mitochondrial transport | Hydroxymethylglutaryl CoA C27H39N7O20P3S [cytoplasm] <-> Hydroxymethylglutaryl CoA C27H39N7O20P3S [mitochondrion] | several | - | - | -
ILEt5m | L-Isoleucine [cytoplasm] <-> L-Isoleucine [mitochondrion] | several | - | - | -
Leucine mitochondrial transport | L-Leucine [cytoplasm] <-> L-Leucine [mitochondrion] | several | - | - | -
Superoxide anion transport via diffusion (mitochondria) | Superoxide anion [cytoplasm] <-> Superoxide anion [mitochondrion] | several | - | - | -
O2 transport  diffusion | O2 [cytoplasm] <-> O2 [mitochondrion] | several | - | - | -
L proline transport  mitochondrial | L-Proline [cytoplasm] <-> L-Proline [mitochondrion] | several | - | - | -
Facilitated diffusion | L-Glutamate [mitochondrion] + L-Proline [cytoplasm] <-> L-Glutamate [cytoplasm] + L-Proline [mitochondrion] | several | - | - | -
Aspartate-glutamate mitochondrial shuttle | H+ [cytoplasm] + L-Glutamate [cytoplasm] + L-Aspartate [mitochondrion] <-> H+ [mitochondrion] + L-Glutamate [mitochondrion] + L-Aspartate [cytoplasm] | several | - | SLC25A12 or SLC25A13 | -
Cysteinesulfinate-aspartate mitochondrial shuttle | 3-Sulfino-L-alanine [mitochondrion] + L-Aspartate [cytoplasm] <-> 3-Sulfino-L-alanine [cytoplasm] + L-Aspartate [mitochondrion] | several | - | SLC25A13 or SLC25A12 | -
HMR 3864 | H+ [cytoplasm] + L-Glutamate [cytoplasm] + 3-Sulfino-L-alanine [mitochondrion] <-> H+ [mitochondrion] + L-Glutamate [mitochondrion] + 3-Sulfino-L-alanine [cytoplasm] | several | - | SLC25A13 or SLC25A12 | -
Amino acid transporter (glu-L), mitochondrial | H+ [cytoplasm] + L-Glutamate [cytoplasm] <-> H+ [mitochondrion] + L-Glutamate [mitochondrion] | several | - | SLC25A18 or SLC25A12 or SLC25A22 or SLC25A13 | -
Pyruvate mitochondrial transport via proton symport | H+ [cytoplasm] + Pyruvate [cytoplasm] <-> H+ [mitochondrion] + Pyruvate [mitochondrion] | several | - | SLC16A1 | -
Sarcosine transport (mitochondrial) | Sarcosine C3H7NO2 [cytoplasm] <-> Sarcosine C3H7NO2 [mitochondrion] | several | - | - | -
5,6,7,8-Tetrahydrofolate transport, diffusion, mitochondrial | 5,6,7,8-Tetrahydrofolate [cytoplasm] <-> 5,6,7,8-Tetrahydrofolate [mitochondrion] | several | - | - | -
Valine reversible mitochondrial transport | L-Valine [cytoplasm] <-> L-Valine [mitochondrion] | several | - | - | -
Mitochondrial Carrier (MC) TCDB:2.A.29.21.1 | GTP C10H12N5O14P3 [cytoplasm] + GDP C10H12N5O11P2 [mitochondrion] <-> GDP C10H12N5O11P2 [cytoplasm] + GTP C10H12N5O14P3 [mitochondrion] | several | - | SLC25A6 | -
r0838 | Ammonium [cytoplasm] <-> Ammonium [mitochondrion] | several | - | - | -
r1291 | Propanoyl-CoA [cytoplasm] <-> Propanoyl-CoA [mitochondrion] | several | - | - | -
r1434 | L-Alanine [cytoplasm] <-> L-Alanine [mitochondrion] | several | - | - | -
Transport reaction | L-Serine [cytoplasm] <-> L-Serine [mitochondrion] | several | - | - | -
r1440 | L-Threonine [cytoplasm] <-> L-Threonine [mitochondrion] | several | - | - | -
Postulated transport reaction | L 2 Aminoadipate C6H10NO4 [mitochondrion] + L 2 Aminoadipate 6 semialdehyde C6H11NO3 [cytoplasm] <-> L 2 Aminoadipate C6H10NO4 [cytoplasm] + L 2 Aminoadipate 6 semialdehyde C6H11NO3 [mitochondrion] | several | - | - | -
Transport of 3aib D into mitochondria | D-3-Amino-isobutanoate [cytoplasm] <-> D-3-Amino-isobutanoate [mitochondrion] | several | - | - | -
DHAPtc | Dihydroxyacetone phosphate [mitochondrion] <-> Dihydroxyacetone phosphate [cytoplasm] | several | - | - | -
Glutamate semi-aldehyde transport, mitochondrial | L-Glutamate 5-semialdehyde [mitochondrion] <-> L-Glutamate 5-semialdehyde [cytoplasm] | several | - | - | -
Diphopshate transporter, mitochondrial | Diphosphate [cytoplasm] <-> Diphosphate [mitochondrion] | several | - | - | -
Intra-Cellular Transport of Acetyl-Glycine | Acetyl-Glycine [mitochondrion] <-> Acetyl-Glycine [cytoplasm] | several | - | - | -
Intra-Cellular Transport of Acetyl-Threonine | Acetyl-Threonine [mitochondrion] <-> Acetyl-Threonine [cytoplasm] | several | - | - | -
Transport of L-Saccharopinate, Intracellular | L Saccharopine C11H19N2O6 [cytoplasm] <-> L Saccharopine C11H19N2O6 [mitochondrion] | several | - | - | -
5,10-Methylenetetrahydrofolate transport from the cytosol to the mitochondria | 5,10-Methylenetetrahydrofolate [cytoplasm] <-> 5,10-Methylenetetrahydrofolate [mitochondrion] | several | - | - | -
Transport of 3-Hydroxy-Isobutyrate, Mitochondrial | 3-Hydroxy-2-methylpropanoate [mitochondrion] <-> 3-Hydroxy-2-methylpropanoate [cytoplasm] | several | - | - | -
Transport of N-Acetyl-L-Glutamate, Mitochondrial | N-Acetyl-L-glutamate [cytoplasm] <-> N-Acetyl-L-glutamate [mitochondrion] | several | - | - | -
FORTHFC | 3 H+ + 5-Formiminotetrahydrofolate <-> Ammonium + 5,10-Methenyltetrahydrofolate | cytoplasm | - | FTCD or FTCD | -
Transport of Phenylpyruvate via Proton Symport, Mitochondrial | H+ [mitochondrion] + Phenylpyruvate [mitochondrion] <-> H+ [cytoplasm] + Phenylpyruvate [cytoplasm] | several | - | MPC1 and MPC2 | -
2-Methylbutyrylglycine Transport, Mitochondrial | 2-methylbutyrylglycine [mitochondrion] <-> 2-methylbutyrylglycine [cytoplasm] | several | - | - | -
3-Methyl-Crotonyl-Glycine Transport, Mitochondrial | 3-methylcrotonoylglycine [mitochondrion] <-> 3-methylcrotonoylglycine [cytoplasm] | several | - | - | -
Isovalerylglycine Transport, Mitochondrial | Isovalerylglycine [mitochondrion] <-> Isovalerylglycine [cytoplasm] | several | - | - | -
Transport of Propionyl-Glycine, Mitochondrial | Propionyl-Glycine [mitochondrion] <-> Propionyl-Glycine [cytoplasm] | several | - | - | -
Transport of Tiglylglycine, Mitochondrial | Tiglyl Glycine [mitochondrion] <-> Tiglyl Glycine [cytoplasm] | several | - | - | -
Transport of 4-Hydroxy-Butyrate, Mitochondrial | 4-Hydroxy-Butyrate [mitochondrion] <-> 4-Hydroxy-Butyrate [cytoplasm] | several | - | - | -
Transport of Isobutyrylglycine into Cytosol | Isobutyrylglycine [mitochondrion] <-> Isobutyrylglycine [cytoplasm] | several | - | - | -
Transport of Succinic Semialdehyde, Mitochondrial | Succinic semialdehyde [mitochondrion] <-> Succinic semialdehyde [cytoplasm] | several | - | - | -
Htmi | H+ [mitochondrial intermembrane space] <-> H+ [mitochondrion] | several | - | SLC25A14 or UCP3 or UCP3 or UCP2 or SLC25A14 or UCP1 or SLC25A27 | -
Arginine mitochondrial transport via ornithine carrier | H+ [mitochondrion] + L-Arginine [cytoplasm] <-> H+ [cytoplasm] + L-Arginine [mitochondrion] | several | - | SLC25A2 or SLC25A15 | -
Mitochondrial Carrier (MC) TCDB:2.A.29.19.1 | H+ [cytoplasm] + L-Lysine [mitochondrion] + L-Arginine [cytoplasm] <-> H+ [mitochondrion] + L-Lysine [cytoplasm] + L-Arginine [mitochondrion] | several | - | SLC25A2 | -
Mitochondrial Carrier (MC) TCDB:2.A.29.19.1 | H+ [cytoplasm] + L-Lysine [cytoplasm] + L-Arginine [mitochondrion] <-> H+ [mitochondrion] + L-Lysine [mitochondrion] + L-Arginine [cytoplasm] | several | - | SLC25A2 | -
Mitochondrial Carrier (MC) TCDB:2.A.29.19.1 | H+ [cytoplasm] + Ornithine [cytoplasm] + L-Arginine [mitochondrion] <-> H+ [mitochondrion] + L-Arginine [cytoplasm] + Ornithine [mitochondrion] | several | - | SLC25A2 | -
Mitochondrial Carrier (MC) TCDB:2.A.29.19.1 | H+ [cytoplasm] + L-Arginine [mitochondrion] + L-Histidine [cytoplasm] <-> H+ [mitochondrion] + L-Arginine [cytoplasm] + L-Histidine [mitochondrion] | several | - | SLC25A2 | -
Mitochondrial Carrier (MC) TCDB:2.A.29.19.1 | H+ [cytoplasm] + L-Arginine [mitochondrion] + L-Citrulline [cytoplasm] <-> H+ [mitochondrion] + L-Arginine [cytoplasm] + L-Citrulline [mitochondrion] | several | - | SLC25A2 | -
Mitochondrial Carrier (MC) TCDB:2.A.29.19.1 | H+ [cytoplasm] + L-Arginine [cytoplasm] + Ornithine [mitochondrion] <-> H+ [mitochondrion] + Ornithine [cytoplasm] + L-Arginine [mitochondrion] | several | - | SLC25A2 | -
Mitochondrial Carrier (MC) TCDB:2.A.29.19.1 | H+ [cytoplasm] + L-Arginine [cytoplasm] + L-Histidine [mitochondrion] <-> H+ [mitochondrion] + L-Arginine [mitochondrion] + L-Histidine [cytoplasm] | several | - | SLC25A2 | -
Mitochondrial Carrier (MC) TCDB:2.A.29.19.1 | H+ [cytoplasm] + L-Arginine [cytoplasm] + L-Citrulline [mitochondrion] <-> H+ [mitochondrion] + L-Arginine [mitochondrion] + L-Citrulline [cytoplasm] | several | - | SLC25A2 | -
Citrulline transport via diffusion, mitochondria | L-Citrulline [mitochondrion] <-> L-Citrulline [cytoplasm] | several | - | SLC25A2 or SLC25A15 | -
Ornithine mitochondrial transport exchange with citruline | H+ [cytoplasm] + Ornithine [mitochondrion] + L-Citrulline [cytoplasm] <-> H+ [mitochondrion] + Ornithine [cytoplasm] + L-Citrulline [mitochondrion] | several | - | SLC25A15 or SLC25A2 | -
Mitochondrial Carrier (MC) TCDB:2.A.29.19.1 | H+ [cytoplasm] + L-Lysine [mitochondrion] + L-Citrulline [cytoplasm] <-> H+ [mitochondrion] + L-Lysine [cytoplasm] + L-Citrulline [mitochondrion] | several | - | SLC25A2 | -
Mitochondrial Carrier (MC) TCDB:2.A.29.19.1 | H+ [cytoplasm] + L-Citrulline [cytoplasm] + L-Histidine [mitochondrion] <-> H+ [mitochondrion] + L-Citrulline [mitochondrion] + L-Histidine [cytoplasm] | several | - | SLC25A2 | -
Mitochondrial Carrier (MC) TCDB:2.A.29.19.1 | H+ [cytoplasm] + L-Lysine [cytoplasm] + L-Citrulline [mitochondrion] <-> H+ [mitochondrion] + L-Lysine [mitochondrion] + L-Citrulline [cytoplasm] | several | - | SLC25A2 | -
Mitochondrial Carrier (Mc) Tcdb:2.A.29.19.1 | H+ [cytoplasm] + Ornithine [cytoplasm] + L-Citrulline [mitochondrion] <-> H+ [mitochondrion] + Ornithine [mitochondrion] + L-Citrulline [cytoplasm] | several | - | SLC25A2 | -
Mitochondrial Carrier (MC) TCDB:2.A.29.19.1 | H+ [cytoplasm] + L-Citrulline [mitochondrion] + L-Histidine [cytoplasm] <-> H+ [mitochondrion] + L-Citrulline [cytoplasm] + L-Histidine [mitochondrion] | several | - | SLC25A2 | -
r1427 | H+ [cytoplasm] + L-Histidine [cytoplasm] <-> H+ [mitochondrion] + L-Histidine [mitochondrion] | several | - | SLC25A2 | -
Mitochondrial Carrier (MC) TCDB:2.A.29.19.1 | H+ [cytoplasm] + L-Lysine [mitochondrion] + L-Histidine [cytoplasm] <-> H+ [mitochondrion] + L-Lysine [cytoplasm] + L-Histidine [mitochondrion] | several | - | SLC25A2 | -
Mitochondrial Carrier (MC) TCDB:2.A.29.19.1 | H+ [cytoplasm] + Ornithine [mitochondrion] + L-Histidine [cytoplasm] <-> H+ [mitochondrion] + Ornithine [cytoplasm] + L-Histidine [mitochondrion] | several | - | SLC25A2 | -
Mitochondrial Carrier (MC) TCDB:2.A.29.19.1 | H+ [cytoplasm] + L-Lysine [cytoplasm] + L-Histidine [mitochondrion] <-> H+ [mitochondrion] + L-Lysine [mitochondrion] + L-Histidine [cytoplasm] | several | - | SLC25A2 | -
Mitochondrial Carrier (MC) TCDB:2.A.29.19.1 | H+ [cytoplasm] + Ornithine [cytoplasm] + L-Histidine [mitochondrion] <-> H+ [mitochondrion] + Ornithine [mitochondrion] + L-Histidine [cytoplasm] | several | - | SLC25A2 | -
Mitochondrial Carrier (MC) TCDB:2.A.29.19.1 | H+ [cytoplasm] + L-Histidine [mitochondrion] <-> H+ [mitochondrion] + L-Histidine [cytoplasm] | several | - | SLC25A2 | -
Ornithine mitochondrial transport via proton antiport | H+ [cytoplasm] + Ornithine [mitochondrion] <-> H+ [mitochondrion] + Ornithine [cytoplasm] | several | - | SLC25A2 or SLC25A15 | -
Mitochondrial Carrier (MC) TCDB:2.A.29.19.1 | H+ [cytoplasm] + Ornithine [cytoplasm] + L-Lysine [mitochondrion] <-> H+ [mitochondrion] + L-Lysine [cytoplasm] + Ornithine [mitochondrion] | several | - | SLC25A2 | -
Lysine mitochondrial transport via ornithine carrier | H+ [mitochondrion] + L-Lysine [cytoplasm] <-> H+ [cytoplasm] + L-Lysine [mitochondrion] | several | - | SLC25A2 or SLC25A15 | -
Mitochondrial Carrier (MC) TCDB:2.A.29.19.1 | H+ [cytoplasm] + L-Lysine [cytoplasm] + Ornithine [mitochondrion] <-> H+ [mitochondrion] + Ornithine [cytoplasm] + L-Lysine [mitochondrion] | several | - | SLC25A2 | -
TCDB:2.A.1.13.5 TCDB:2.A.1.13.1 | H+ [cytoplasm] + 2-Oxobutanoate [cytoplasm] <-> H+ [mitochondrion] + 2-Oxobutanoate [mitochondrion] | several | - | SLC16A7 or SLC16A1 | -
TCDB:2.A.1.13.5 TCDB:2.A.1.13.1 | H+ [cytoplasm] + 2-Oxobutanoate [mitochondrion] <-> H+ [mitochondrion] + 2-Oxobutanoate [cytoplasm] | several | - | SLC16A7 or SLC16A1 | -
r1455 | H+ [cytoplasm] + L-Phenylalanine [cytoplasm] <-> H+ [mitochondrion] + L-Phenylalanine [mitochondrion] | several | - | - | -
Transport reaction | H+ [cytoplasm] + L-Phenylalanine [mitochondrion] <-> H+ [mitochondrion] + L-Phenylalanine [cytoplasm] | several | - | - | -

Genes: ABAT, SLC25A13, SLC25A12, SLC16A1, SLC25A11, SLC25A10, SLC25A26, SLC25A2, SLC25A15, SLC25A4, SLC25A6, SLC25A5, STARD3, SLC25A1, SLC25A16, SLC25A18, SLC25A22, AQP8, SLC16A7, SLC37A1, FTCD, MPC1, MPC2, SLC25A14, UCP3, UCP2, UCP1, SLC25A27